Glycerophospholipid metabolism in Pseudomonas putida KT2440
Subsystem of RA1 (SystemsBioinformatics/pub-data), a genome-scale metabolic model of Pseudomonas putida KT2440. It holds 11 reactions and 14 genes.

reaction | equation | compartment | EC | gene rule | PMID
R00748: ethanolamine-phosphate phosphate-lyase (deaminating; acetaldehyde-forming) | H2O + Ethanolamine phosphate ⇌ Orthophosphate + Ammonia + Acetaldehyde | system | 4.2.3.2 | PP_3361 or PP_4154 | -
R00749: ethanolamine ammonia-lyase (acetaldehyde-forming) | Ethanolamine ⇌ Ammonia + Acetaldehyde | system | 4.3.1.7 | PP_0543 or PP_0542 | -
R00842: sn-Glycerol-3-phosphate:NAD+ 2-oxidoreductase | NAD+ + sn-Glycerol 3-phosphate ⇌ NADH + H+ + Glycerone phosphate | system | 1.1.1.8, 1.1.1.94 | PP_4169 | -
R00844: sn-Glycerol-3-phosphate:NADP+ 2-oxidoreductase | NADP+ + sn-Glycerol 3-phosphate ⇌ NADPH + H+ + Glycerone phosphate | system | 1.1.1.94 | PP_4169 | -
R00848: sn-Glycerol-3-phosphate:(acceptor) 2-oxidoreductase | FAD + sn-Glycerol 3-phosphate ⇌ Glycerone phosphate + FADH2 | system | 1.1.5.3 | PP_1073 | -
R01799: CTP:phosphatidate cytidyltransferase | CTP + Phosphatidate ⇌ Diphosphate + CDP-diacylglycerol | system | 2.7.7.41 | PP_1596 | -
R02029: Phosphatidylglycerophosphate phosphohydrolase | H2O + Phosphatidylglycerophosphate ⇌ Orthophosphate + Phosphatidylglycerol | system | 3.1.3.27 | PP_0520 | -
R07390: cardiolipin synthase | 2 Phosphatidylglycerol ⇌ Glycerol + Cardiolipin | system | 2.7.8.- | PP_5364 or PP_3264 or PP_0892 | -
R11062: phosphatidylethanolamine:phosphatidylglycerol 3-phosphatidyltransferase | Phosphatidylglycerol + Phosphatidylethanolamine ⇌ Ethanolamine + Cardiolipin | system | 2.7.8.- | PP_5276 | -
R02055: Phsophatidyl-L-serine carboxy-lyase | Phosphatidylserine ⇌ CO2 + Phosphatidylethanolamine | system | 4.1.1.65 | PP_4908 | -
R04864: 2-Acyl-sn-glycero-3-phosphoethanolamine O-acyltransferase | Acyl-[acyl-carrier protein] + 2-Acyl-sn-glycero-3-phosphoethanolamine → Acyl-carrier protein + Phosphatidylethanolamine | system | 2.3.1.40 | PP_1700 | -

Genes: PP_3361, PP_4154, PP_0543, PP_0542, PP_4169, PP_1073, PP_1596, PP_0520, PP_4908, PP_1700, PP_5364, PP_3264, PP_0892, PP_5276